blankName (saracardoso/Metabolic_Models): Lysine metabolism
Organism: Homo sapiens
37 reactions and 46 genes.

1. MAR04239, EC 1.2.4.2
   2-oxoadipate + CoA + NAD+ => CO2 + glutaryl-CoA + NADH  (mitochondria)
   Genes: DLD and OGDH and DLST
   Evidence: PMID 10676873

2. Acyl Coenzyme A Dehydrogenase for Glutaryl Coenzyme A, Forming Trans-Delta-2-Glutaryl Coenzyme A (MAR11513)
   FAD + glutaryl-CoA => FADH2 + Trans-Delta-2-Glutaryl Coenzyme A  (mitochondria)
   Evidence: PMID 16573641, 18348873, 16111821

3. Acyl Coenzyme A Dehydrogenase for Glutaryl Coenzyme A, Forming 3-Hydroxy-Glutaryl Coenzyme A (MAR11514)
   H2O + Trans-Delta-2-Glutaryl Coenzyme A => 3-Hydroxy-Glutaryl Coenzyme A  (mitochondria)
   Evidence: PMID 16573641, 18348873, 16111821

4. Formation of 3-Hydroxy-Glutarate (MAR11515)
   H2O + 3-Hydroxy-Glutaryl Coenzyme A => CoA + H+ + 3-Hydroxy-Glutarate  (mitochondria)
   Evidence: PMID 16573641, 18348873, 16111821

5. Formation of Glutaconyl Coenzyme A (MAR11520)
   FAD + glutaryl-CoA => FADH2 + Glutaconyl Coenzyme A  (mitochondria)
   Evidence: PMID 16573641, 18348873, 16111821, 15922108 Closed in the default model.

6. Formation of Glutaconic Acid (MAR11521)
   H2O + Glutaconyl Coenzyme A => CoA + H+ + Glutaconate  (mitochondria)
   Evidence: PMID 16573641, 18348873, 16111821, 15922108 Closed in the default model.

7. MAR04596, EC 2.6.1.39
   2-oxoadipate + glutamate => AKG + L-2-aminoadipate  (cytosol)
   Genes: AADAT
   Evidence: PMID 8087205 Closed in the default model.

8. MAR06979, EC 1.14.11.8
   AKG + N6,N6,N6-trimethyl-L-lysine + O2 => 3-hydroxy-N6,N6,N6-trimethyl-L-lysine + CO2 + succinate  (cytosol)
   Genes: TMLHE

9. MAR06980, EC 2.1.2.1
   3-hydroxy-N6,N6,N6-trimethyl-L-lysine + H+ => 4-trimethylammoniobutanal + glycine  (cytosol)
   Genes: SHMT2

10. MAR06981, EC 1.2.1.47
   4-trimethylammoniobutanal + H2O + NAD+ => gamma-butyrobetaine + 2 H+ + NADH  (cytosol)
   Genes: ALDH9A1

11. MAR06982, EC 1.4.11.1
   AKG + gamma-butyrobetaine + O2 => CO2 + L-carnitine + succinate  (cytosol)
   Genes: BBOX1 Closed in the default model.

12. MAR04599, EC 1.2.4.2
   2-oxoadipate + H+ + lipoamide => CO2 + S-glutaryldihydrolipoamide  (mitochondria)
   Genes: OGDH or DHTKD1 or OGDHL
   Evidence: PMID 10676873

13. MAR06415, EC 2.3.1.61
   CoA + S-glutaryldihydrolipoamide => dihydrolipoamide + glutaryl-CoA  (mitochondria)
   Genes: DLST
   Evidence: PMID 9620315

14. MAR04740, EC 1.14.17.1
   1-piperideine-6-carboxylate + H+ + H2O => 2-aminoadipate 6-semialdehyde  (cytosol)
   Evidence: PMID 3443096, 3443096, 7759508, 7759508, 9763470, 3443096, 7759508, 3443096, 9763470, 7759508, 3443096, 9763470, 7759508, 9763470, 3443096, 9763470, 7759508, 3443096, 3443096, 9763470, 7759508, 9763470, 7759508, 3443096, 9763470, 7759508, 3443096, 9763470, 7759508, 9763470 Closed in the default model.

15. MAR04737, EC 1.2.1.31
   2-aminoadipate 6-semialdehyde + H2O + NAD+ => 2 H+ + L-2-aminoadipate + NADH  (cytosol)
   Genes: ALDH7A1
   Evidence: PMID 2160277

16. MAR08017
   H2O + lysine + O2 => 6-amino-2-oxohexanoate + H+ + H2O2 + NH3  (peroxisome)

17. MAR08018
   6-amino-2-oxohexanoate => delta1-piperideine-2-carboxylate + H2O  (peroxisome)

18. MAR08019
   delta1-piperideine-2-carboxylate + H+ + NADH => L-pipecolate + NAD+  (peroxisome)

19. MAR08021, EC 1.5.3.1, 1.5.3.7
   L-pipecolate + O2 => 1-piperideine-6-carboxylate + H+ + H2O2  (peroxisome)
   Genes: PIPOX Closed in the default model.

20. MAR08025, EC 2.1.1.43
   [protein]-L-lysine + SAM => H+ + histone-N6-methyl-L-lysine + SAH  (nucleus)
   Genes: (KMT2C and KMT2B) or (KMT2C and KMT2D) or KMT2E or SETD1A or SUV39H1 or DOT1L or EZH2 or EZH1 or NSD2 or KMT5B or ASH1L or KMT2A or KMT5C or SETDB2 or SETD1B or SETDB1 or SETD7 or NSD3 or SUV39H2 or NSD1 or SETMAR or EHMT1 or SETD2 or KMT5A or EHMT2

21. MAR08026, EC 2.1.1.43
   histone-N6-methyl-L-lysine + SAM => [protein]-N6,N6-dimethyl-L-lysine + H+ + SAH  (nucleus)
   Genes: (KMT2C and KMT2B) or (KMT2C and KMT2D) or KMT2E or SETD1A or SUV39H1 or DOT1L or EZH2 or EZH1 or NSD2 or KMT5B or ASH1L or KMT2A or KMT5C or SETDB2 or SETD1B or SETDB1 or SETD7 or NSD3 or SUV39H2 or NSD1 or SETMAR or EHMT1 or SETD2 or KMT5A or EHMT2

22. MAR08027, EC 2.1.1.43
   [protein]-N6,N6-dimethyl-L-lysine + SAM => [protein]-N6,N6,N6-trimethyl-L-lysine + H+ + SAH  (nucleus)
   Genes: (KMT2C and KMT2B) or (KMT2C and KMT2D) or KMT2E or SETD1A or SUV39H1 or DOT1L or EZH2 or EZH1 or NSD2 or KMT5B or ASH1L or KMT2A or KMT5C or SETDB2 or SETD1B or SETDB1 or SETD7 or NSD3 or SUV39H2 or NSD1 or SETMAR or EHMT1 or SETD2 or KMT5A or EHMT2

23. MAR08029, EC 3.4.21.89, 3.4.-.-
   [protein]-N6,N6,N6-trimethyl-L-lysine + H2O => H+ + N6,N6,N6-trimethyl-L-lysine + [protein]  (endoplasmic reticulum)
   Genes: SPCS1 and SPCS2 and SPCS3 and SEC11A and SEC11C

24. Hydroxylation of 2-Oxoadipate (MAR09935), EC 1.1.1.172
   2-oxoadipate + H+ + NADH => NAD+ + 2-Hydroxyadipic Acid  (cytosol)
   Evidence: PMID 21962087 Closed in the default model.

25. Hydrolysis of Acetyl-Lysine (MAR09952), EC 3.5.1.17
   H2O + Acetyl-L-Lysine => acetate + lysine  (cytosol)
   Evidence: PMID 21962087 Closed in the default model.

26. MAR06974
   [protein] + lysine => [protein]-L-lysine + H2O  (cytosol)

27. MAR06975, EC 2.1.1.43
   [protein]-L-lysine + SAM => [protein]-N6-methyl-L-lysine + H+ + SAH  (cytosol)
   Genes: (KMT2C and KMT2B) or (KMT2C and KMT2D) or KMT2E or SETD1A or SUV39H1 or DOT1L or NSD2 or KMT5B or ASH1L or KMT2A or KMT5C or SETDB2 or SETD1B or SETDB1 or SETD7 or NSD3 or SUV39H2 or NSD1 or SETMAR or EHMT1 or SETD2 or KMT5A or SMYD3 or EHMT2

28. MAR06976, EC 2.1.1.43
   [protein]-N6-methyl-L-lysine + SAM => [protein]-N6,N6-dimethyl-L-lysine + H+ + SAH  (cytosol)
   Genes: (KMT2C and KMT2B) or (KMT2C and KMT2D) or KMT2E or SETD1A or SUV39H1 or DOT1L or NSD2 or KMT5B or ASH1L or KMT2A or KMT5C or SETDB2 or SETD1B or SETDB1 or SETD7 or NSD3 or SUV39H2 or NSD1 or SETMAR or EHMT1 or SETD2 or KMT5A or SMYD3 or EHMT2

29. MAR06977, EC 2.1.1.43
   [protein]-N6,N6-dimethyl-L-lysine + SAM => [protein]-N6,N6,N6-trimethyl-L-lysine + H+ + SAH  (cytosol)
   Genes: (KMT2C and KMT2B) or (KMT2C and KMT2D) or KMT2E or SETD1A or SUV39H1 or DOT1L or NSD2 or KMT5B or ASH1L or KMT2A or KMT5C or SETDB2 or SETD1B or SETDB1 or SETD7 or NSD3 or SUV39H2 or NSD1 or SETMAR or EHMT1 or SETD2 or KMT5A or SMYD3 or EHMT2

30. MAR06978, EC 3.4.21.89, 3.4.-.-
   [protein]-N6,N6,N6-trimethyl-L-lysine + H2O => [protein] + H+ + N6,N6,N6-trimethyl-L-lysine  (cytosol)
   Genes: SPCS1 and SPCS2 and SPCS3 and SEC11A and SEC11C

31. Formation of Homocitrulline (MAR09940), EC 2.1.3.8
   carbamoyl-phosphate + lysine <=> H+ + Pi + Homocitrulline  (cytosol)
   Evidence: PMID 21962087

32. Acetylation of Lysine (MAR10358)
   acetyl-CoA + lysine => CoA + H+ + Acetyl-L-Lysine  (mitochondria)
   Evidence: PMID 21962087 Closed in the default model.

33. MAR04288, EC 1.5.1.8
   AKG + H+ + lysine + NADPH => H2O + NADP+ + saccharopine  (mitochondria)
   Genes: AASS Closed in the default model.

34. MAR04667, EC 1.5.1.9
   H2O + NAD+ + saccharopine => 2-aminoadipate 6-semialdehyde + glutamate + H+ + NADH  (mitochondria)
   Genes: AASS or SCCPDH
   Evidence: PMID 235294, 4774398 Closed in the default model.

35. MAR04739, EC 1.2.1.31
   2-aminoadipate 6-semialdehyde + H2O + NAD+ => 2 H+ + L-2-aminoadipate + NADH  (mitochondria)
   Genes: ALDH7A1 Closed in the default model.

36. MAR04597, EC 2.6.1.39
   2-oxoadipate + glutamate <=> AKG + L-2-aminoadipate  (mitochondria)
   Genes: AADAT
   Evidence: PMID 8087205

37. MAR04668, EC 1.5.1.10
   H2O + NADP+ + saccharopine => 2-aminoadipate 6-semialdehyde + glutamate + H+ + NADPH  (mitochondria)
   Genes: AASS
   Evidence: PMID 2117549 Closed in the default model.